One subsystem of Lactobacillus plantarum strain RI-511 (Tjmoutinho/Lactobacillus), a genome-scale metabolic model of Lactiplantibacillus plantarum: 8 reactions and 9 genes.
The model file names no subsystems; reactions are grouped by the subsystem or pathway that their identifiers have in BiGG, VMH, KEGG or MetaCyc, so a group may be only a fragment of its pathway.

- H2O + Nicotinamide → NH3 + Niacin in the cytosol. Nicotinamide amidohydrolase (EC 3.5.1.19, 3.5.1.4), encoded by 1590_._374_._peg_._2361.
- PPi + Nicotinate ribonucleotide ⇌ PRPP + Niacin in the cytosol. Nicotinate D-ribonucleotide:diphosphate phosphoribosyltransferase (EC 2.4.2.11), encoded by 1590_._374_._peg_._1298 or 1590_._374_._peg_._2308.
- H+ + PRPP + Quinolinate → CO2 + PPi + Nicotinate ribonucleotide in the cytosol. Nicotinate-nucleotide:pyrophosphate phosphoribosyltransferase (carboxylating) (EC 2.4.2.19), encoded by 1590_._374_._peg_._620.
- ATP + Nicotinate ribonucleotide ⇌ PPi + Deamido-NAD in the cytosol. ATP:nicotinamide-nucleotide adenylyltransferase (EC 2.7.7.1, 2.7.7.18), encoded by 1590_._374_._peg_._3117 or 1590_._374_._peg_._3117.
- ATP + NH3 + Deamido-NAD → NAD + PPi + AMP + 2 H+ in the cytosol. deamido-NAD+:ammonia ligase (AMP-forming) (EC 6.3.1.5, 6.3.5.1), encoded by 1590_._374_._peg_._2309.
- ATP + N-Ribosylnicotinamide ⇌ ADP + H+ + Nicotinamide ribonucleotide in the cytosol. ATP:N-ribosylnicotinamide 5'-phosphotransferase (EC 2.7.1.22), encoded by 1590_._374_._peg_._1162 or 1590_._374_._peg_._1323.
- ATP + Nicotinamide ribonucleotide ⇌ NAD + PPi in the cytosol. ATP:nicotinamide-nucleotide adenylyltransferase (EC 2.7.7.1, 2.7.7.18), encoded by 1590_._374_._peg_._3117.
- ATP + NAD ⇌ NADP + ADP + H+ in the cytosol. ATP:NAD+ 2'-phosphotransferase (EC 2.7.1.23), encoded by 1590_._374_._peg_._3338.

Subsystem: Nicotinate and nicotinamide metabolism